One subsystem of Path2Models BMID000000140714, a genome-scale metabolic model of Pseudomonas syringae pv. syringae (strain B728a): 6 reactions and 10 genes.
The model assigns no subsystems; reactions are grouped by the KEGG pathway of their KEGG reaction, so a group may be only a fragment of its pathway. Arrows are two-way because the pipeline did not curate directions.

- H2O + 2,3-didehydroadipoyl-CoA ⇌ 3-hydroxyadipyl-CoA in the intracellular. (3S)-3-hydroxyacyl-CoA hydro-lyase (EC 4.2.1.17), encoded by Psyr_1875 or Psyr_2452 or Psyr_3030 or Psyr_3290.
- H(+) + NADH(2-) + 3-oxoadipyl-CoA(5-) ⇌ 3-hydroxyadipyl-CoA + NAD(+) in the intracellular. (S)-3-hydroxyacyl-CoA:NAD+ oxidoreductase (EC 1.1.1.157, 1.1.1.35), encoded by Psyr_2918 or Psyr_3290 or MetaCyc_GJ94_3342_MONOMER.
- H(+) + NADH(2-) + 6-oxohexanoate ⇌ 6-hydroxyhexanoate + NAD(+) in the intracellular. 6-Hydroxyhexanoate:NAD oxidoreductase (EC 1.1.1.258), encoded by Psyr_1992.
- H(+) + NADPH + 6-oxohexanoate ⇌ 6-hydroxyhexanoate + NADP(+) in the intracellular. 6-Hydroxyhexanoate:NADP+ oxidoreductase (EC 1.1.1.2), encoded by Psyr_1992.
- H2O + hexano-6-lactone ⇌ H(+) + 6-hydroxyhexanoate in the intracellular. epsilon-Caprolactone lactonohydrolase (EC 3.1.1.-, 3.1.1.17), encoded by Psyr_0764 or Psyr_2235.
- H2O + NADP(+) + 6-oxohexanoate ⇌ 2 H(+) + adipate(2-) + NADPH in the intracellular. 6-oxohexanoate:NADP oxidoreductase (EC 1.2.1.4, 1.2.1.63), encoded by Psyr_3157.

Subsystem: Caprolactam degradation